Eicosanoid metabolism in Homo sapiens
Subsystem of blankName (saracardoso/Metabolic_Models), a genome-scale metabolic model of Homo sapiens. It holds 30 reactions and 32 genes.

reaction | equation | compartment | EC | gene rule | PMID
MAR08545 | arachidonate + O2 => 12(R)-HPETE | cytosol | 1.13.11.- | ALOX12B | -
MAR08546 | (13E)-11alpha-hydroxy-9,15-dioxoprost-13-enoate + H+ + NADPH <=> NADP+ + prostaglandin E1 | cytosol | - | DHRS4 or CBR1 or CBR3 | -
MAR08547 | H2O + leukotriene C4 => glycine + leukotriene F4 | cytosol | - | - | - Closed in the default model.
MAR08552 | H2O + LTD4 <=> glycine + leukotriene E4 | cytosol | - | - | -
MAR08549 | H2O + leukotriene F4 <=> glutamate + leukotriene E4 | cytosol | - | - | -
MAR08550 | GSH + leukotriene A4 => leukotriene C4 | endoplasmic reticulum | 4.4.1.20 | LTC4S | - Closed in the default model.
MAR08548 | H2O + leukotriene C4 => glutamate + LTD4 | endoplasmic reticulum | 2.3.2.2 | GGT5 or GGT1 or GGTLC2 or GGT7 or GGT2P or GGTLC1 or GGT6 | - Closed in the default model.
MAR08554 | arachidonate + H+ + NADPH + O2 => 12-hydroxy-arachidonate + H2O + NADP+ | endoplasmic reticulum | 1.14.14.1 | CYP2F1 | -
MAR08555 | arachidonate + H+ + NADPH + O2 => 18-hydroxy-arachidonate + H2O + NADP+ | endoplasmic reticulum | 1.14.14.1 | CYP4F8 | -
MAR08556 | arachidonate + H+ + NADPH + O2 => 10-HETE + H2O + NADP+ | endoplasmic reticulum | 1.14.14.1 | CYP4F12 | -
MAR08557 | arachidonate + H+ + NADPH + 2 O2 => H2O + NADP+ + prostaglandin H2 | cytosol | 1.14.99.1 | PTGS2 or PTGS1 | - Closed in the default model.
MAR08558 | arachidonate + H+ + NADPH + 2 O2 => H2O + NADP+ + prostaglandin H2 | endoplasmic reticulum | 1.14.99.1 | PTGS2 or PTGS1 | - Closed in the default model.
MAR08559 | prostaglandin D2 => prostaglandin H2 | endoplasmic reticulum | 5.3.99.2 | PTGDS or HPGDS | - Closed in the default model.
MAR08560 | prostaglandin E2 => prostaglandin H2 | endoplasmic reticulum | 5.3.99.3 | PTGES3 or PTGES2 or PTGES | - Closed in the default model.
MAR08561 | 20-OH-LTB4 + O2 => 20-COOH-LTB4 + H+ + H2O | endoplasmic reticulum | - | - | - Closed in the default model.
MAR01575: Cytochrome P450 Leukotriene B4 | 20-OH-LTB4 + NADPH + 1.5 O2 => 20-COOH-LTB4 + 2 H2O + NADP+ | endoplasmic reticulum | - | - | 11160764, 2172735, 3001504 Closed in the default model.
MAR03016: RE2078M | prostaglandin E2 => H2O + prostaglandin A2 | mitochondria | - | - | 10200320, 234423 Closed in the default model.
MAR03801: Long-Chain-Fatty-Acid- Coenzyme A Ligase | 6,7-dihydro-5-oxo-12-epi-LTB4 + ATP + CoA <=> 5-oxo-12(R)-hydroxy-eicosa-(8E,10E,14Z)-trienoyl-CoA + AMP + PPi | mitochondria | 6.2.1.3 | ACSL4 or ACSL3 or ACSL1 or ACSL6 or ACSL5 | 9784915
MAR03803: Long-Chain-Fatty-Acid- Coenzyme A Ligase | 6,7-dihydro-5-oxo-12-epi-LTB4 + ATP + CoA => 5-oxo-12(R)-hydroxy-eicosa-(8E,10E,14Z)-trienoyl-CoA + AMP + PPi | endoplasmic reticulum | 6.2.1.3 | ACSL4 or ACSL3 or SLC27A2 or ACSL1 or ACSL6 or ACSL5 | 9784915 Closed in the default model.
MAR03805: Long-Chain-Fatty-Acid- Coenzyme A Ligase | 6,7-dihydro-5-oxo-12-epi-LTB4 + ATP + CoA <=> 5-oxo-12(R)-hydroxy-eicosa-(8E,10E,14Z)-trienoyl-CoA + AMP + PPi | peroxisome | 6.2.1.3 | ACSL4 or ACSL3 or SLC27A2 or ACSL1 or ACSL6 or ACSL5 | 9784915
MAR03836: RE3421R | prostaglandin J2 => delta-12-prostaglandin J2 | endoplasmic reticulum | - | - | 11786541, 8521498 Closed in the default model.
MAR03840: Leukotriene-B4 20-Monooxygenase | 10,11-dihydro-12-epi-LTB4 + H+ + NADPH + O2 => 20-OH-10,11-dihydro-LTB4 + H2O + NADP+ | cytosol | 1.14.13.30 | - | 8244977, 9862787
MAR03842: Leukotriene-B4 20-Monooxygenase | H+ + NADPH + O2 + 10,11-dihydro-12-epi-LTB4 => 20-OH-10,11-dihydro-LTB4 + H2O + NADP+ | endoplasmic reticulum | 1.14.13.30 | CYP4F22 or CYP4F2 or CYP4F3 | 8244977, 9862787 Closed in the default model.
MAR03846: Long-Chain-Fatty-Acid- Coenzyme A Ligase | 10,11-dihydro-12-epi-LTB4 + ATP + CoA <=> 10,11-dihydro-LTB4-CoA + AMP + PPi | mitochondria | 6.2.1.3 | ACSL4 or ACSL3 or ACSL1 or ACSL6 or ACSL5 | 9784915
MAR03872: Long-Chain-Fatty-Acid- Coenzyme A Ligase | ATP + CoA + 10,11-dihydro-12-epi-LTB4 => 10,11-dihydro-LTB4-CoA + AMP + PPi | endoplasmic reticulum | 6.2.1.3 | ACSL4 or ACSL3 or SLC27A2 or ACSL1 or ACSL6 or ACSL5 | 9784915 Closed in the default model.
MAR03874: Long-Chain-Fatty-Acid- Coenzyme A Ligase | 10,11-dihydro-12-epi-LTB4 + ATP + CoA <=> 10,11-dihydro-LTB4-CoA + AMP + PPi | peroxisome | 6.2.1.3 | ACSL4 or ACSL3 or SLC27A2 or ACSL1 or ACSL6 or ACSL5 | 9784915
MAR03880: RE3452C | 3 arachidonate + 5 H+ + 5 O2- => 3 12-peroxy-(5Z,8Z,10E,14Z)-eicosatetraenoate + 4 H2O | cytosol | - | - | 2123555
MAR03898: RE3490C | 15(S)-HPETE => 15(S)-HEPE + H2O | cytosol | 3.1.2.2 | - | 11034610 Closed in the default model.
MAR09934: Formation of 15-Keto-Prostaglandin F2A | NAD+ + prostaglandin F2alpha <=> H+ + NADH + 15-Keto-Prostaglandin F2A | cytosol | 1.1.1.141, 1.1.1.196 | HPGD | 21962087
MAR10406: Formation of Thromboxane B2 | H2O + thromboxane A2 => thromboxane B2 | cytosol | - | - | 21962087 Closed in the default model.